Stickland Reaction in an organism or community that the file does not name
Subsystem of SRR9206348.asm1 (Gibbons-Lab/2021_microbiome_course_data), a genome-scale metabolic model of an organism or community that the file does not name. It holds 3 reactions and 2 genes.
The model file names no subsystems; reactions are grouped by the subsystem or pathway that their identifiers have in BiGG, VMH, KEGG or MetaCyc, so a group may be only a fragment of its pathway.

reaction | equation | compartment | EC | gene rule | PMID
ILETA2: Branched-chain-amino-acid transaminase | (S)-3-Methyl-2-oxopentanoate + L-Glutamate <=> 2-Oxoglutarate + L-Isoleucine | cytosol | - | k141_3_86 | -
OIVD2E | (S)-3-Methyl-2-oxopentanoate + Coenzyme A + 4 H+ + Nicotinamide adenine dinucleotide => CO2 + 2-methylbutanoyl-CoA + Nicotinamide adenine dinucleotide - reduced | cytosol | - | - | -
VOR2bE | 3-Methyl-2-oxobutanoate + Coenzyme A + Oxidized ferredoxin => CO2 + Reduced ferredoxin + H+ + Isobutyryl-CoA | cytosol | - | k141_53_156 | -